One subsystem of bin_084 (David-Lee86/min-com-choc), a genome-scale metabolic model of an organism or community that the file does not name: 8 reactions and 10 genes.

- L-glutamate -> D-glutamate in the cytosol. L-Glutamate racemase, no gene assigned.
- UDP-N-acetyl-α-D-muramoyl-L-alanine + D-glutamate + ATP -> UDP-N-acetyl-α-D-muramoyl-L-alanyl-D-glutamate + phosphate + ADP + H+ in the cytosol. UDP-N-acetylmuramoyl-L-alanine:D-glutamate ligase(ADP-forming), encoded by bin_084_contig2_346427_347422_+.
- UDP-N-acetyl-α-D-muramoyl-L-alanyl-D-glutamate + meso-diaminopimelate + ATP -> H+ + UDP-N-acetyl-α-D-muramoyl-L-alanyl-γ-D-glutamyl-meso-2,6-diaminopimelate + phosphate + ADP in the cytosol. UDP-N-acetylmuramoyl-L-alanyl-D-glutamate:meso-2,6-, encoded by (bin_084_contig2_343115_343669_+) or (bin_084_contig2_342183_343091_+).
- UDP-N-acetyl-α-D-muramoyl-L-alanyl-γ-D-glutamyl-meso-2,6-diaminopimelate + D-alanyl-D-alanine + ATP -> H+ + UDP-N-acetyl-α-D-muramoyl-L-alanyl-γ-D-glutamyl-meso-2,6-diaminopimeloyl-D-alanyl-D-alanine + phosphate + ADP in the cytosol. UDP-N-acetylmuramoyl-L-alanyl-D-glutamyl-meso-2,6-diaminopimelate ligase, encoded by bin_084_contig2_343666_345030_+.
- 2 D-alanine + ATP -> H+ + D-alanyl-D-alanine + phosphate + ADP in the cytosol. D-AlanineD-Alanine ligase (ADP-forming), encoded by (bin_084_contig2_221801_221986_-) or (bin_084_contig2_222040_222183_-) or (bin_084_contig2_222236_222517_-) or (bin_084_contig2_222577_222882_-) or (bin_084_contig2_351324_351545_+).
- UDP-N-acetyl-α-D-glucosamine + phosphoenolpyruvate -> UDP-N-acetyl-α-D-glucosamine-enolpyruvate + phosphate in the cytosol. Phosphoenolpyruvate:UDP-N-acetyl-D-glucosamine, no gene assigned.
- H+ + NADPH + UDP-N-acetyl-α-D-glucosamine-enolpyruvate -> NADP+ + UDP-N-acetyl-α-D-muramate in the cytosol. UDP-N-acetylmuramate:NADP+ oxidoreductase, no gene assigned.
- L-alanine + UDP-N-acetyl-α-D-muramate + ATP -> H+ + UDP-N-acetyl-α-D-muramoyl-L-alanine + phosphate + ADP in the cytosol. UDP-N-acetylmuramate:L-alanine ligase (ADP-forming), encoded by bin_084_contig2_349775_351250_+.

Subsystem: UDP-N-acetylmuramoyl-pentapeptide biosynthesis I (meso-diaminopimelate containing)